Lactobacillus plantarum strain BLS41 (Tjmoutinho/Lactobacillus): Propanoate metabolism
Organism: Lactiplantibacillus plantarum
8 reactions and 17 genes.
The model file names no subsystems; reactions are grouped by the subsystem or pathway that their identifiers have in BiGG, VMH, KEGG or MetaCyc, so a group may be only a fragment of its pathway.

1. (S)-2-Methyl-3-oxopropanoyl-CoA:pyruvate carboxyltransferase (rxn00678_c), EC 2.1.3.1
   Pyruvate + D-methylmalonyl-CoA ⇌ Oxaloacetate + Propionyl-CoA  (cytosol)
   Genes: 1590_._468_._peg_._1191

2. Malonyl-CoA:pyruvate carboxytransferase (rxn00258_c), EC 2.1.3.1
   Pyruvate + Malonyl-CoA ⇌ Acetyl-CoA + Oxaloacetate  (cytosol)
   Genes: 1590_._468_._peg_._1191

3. propanoyl-CoA:formate C-propanoyltransferase (rxn04794_c), EC 2.3.1.-, 2.3.1.54
   CoA + 2-Oxobutyrate ⇌ Formate + Propionyl-CoA  (cytosol)
   Genes: 1590_._468_._peg_._1663

4. propanoyl-CoA:phosphate propanoyltransferase (rxn00670_c), EC 2.3.1.-, 2.3.1.222, 2.3.1.8
   Phosphate + Propionyl-CoA ⇌ CoA + Propionyl phosphate  (cytosol)
   Genes: 1590_._468_._peg_._2607

5. ATP:propanoate phosphotransferase (rxn00985_c), EC 2.7.2.1, 2.7.2.15
   ATP + Propionate ⇌ ADP + Propionyl phosphate  (cytosol)
   Genes: 1590_._468_._peg_._2135 or 1590_._468_._peg_._2225 or 1590_._468_._peg_._822

6. 3-oxopropanoate:NADP+ oxidoreductase (CoA-malonylating) (rxn00532_c), EC 1.2.1.-, 1.2.1.18, 1.2.1.75
   NADP + CoA + 3-Oxopropanoate ⇌ NADPH + H+ + Malonyl-CoA  (cytosol)
   Genes: 1590_._468_._peg_._1092

7. Propane-1,3-diol:NAD+ 1-oxidoreductase (rxn01710_c), EC 1.1.1.1, 1.1.1.202
   NADH + H+ + Propanal ⇌ NAD + Optal  (cytosol)
   Genes: 1590_._468_._peg_._1485

8. 2-Hydroxybutyrate:NAD+ oxidoreductase (rxn00741_c), EC 1.1.1.27
   NAD + 2-Hydroxybutyrate ⇌ NADH + H+ + 2-Oxobutyrate  (cytosol)
   Genes: 1590_._468_._peg_._2270 or 1590_._468_._peg_._2424 or 1590_._468_._peg_._2859 or 1590_._468_._peg_._3010 or 1590_._468_._peg_._3300 or 1590_._468_._peg_._3301 or 1590_._468_._peg_._3302 or 1590_._468_._peg_._3348 or 1590_._468_._peg_._914